One subsystem of BIFADO (epalanques/MSBHH), a genome-scale metabolic model of an organism or community that the file does not name: 1 reaction.

Boundary reactions, boundary, both ways: Melibiose_C12H22O11.

Subsystem: Melibiose/Exchange